Roseburia_intestinalis (ChildrenGutMicrobialGEMs): Vitamin B6 metabolism
Organism: Roseburia intestinalis
4 reactions.

1. O-Phospho-4-hydroxy-L-threonine phospho-lyase (adding water), EC 4.2.3.1
   H2O + 4-(Phosphonooxy)-threonine => H+ + Phosphate + 4-Hydroxy-L-threonine  (cytosol)
   KEGG R05086

2. D-erythrose 4-phosphate:NAD+ oxidoreductase, EC 1.2.1.72
   H2O + NAD + D-Erythrose4-phosphate => 2 H+ + NADH + 4-Phosphoerythronate  (cytosol)
   KEGG R01825

3. O-Phospho-4-hydroxy-L-threonine:2-oxoglutarate aminotransferase, EC 2.6.1.52
   2-Oxoglutarate + 4-(Phosphonooxy)-threonine <=> L-Glutamate + 2-Oxo-3-hydroxy-4-phosphobutanoate  (cytosol)
   KEGG R05085

4. rxn05116
   H+ + 2-Amino-3-oxo-4-phosphonooxybutyrate => CO2 + 3-Amino-2-oxopropyl phosphate  (cytosol)
   Genes: unknown gene
   KEGG R07406